Lactobacillus plantarum strain FlyG7.1.6 (Tjmoutinho/Lactobacillus): Primary bile acid biosynthesis
Organism: Lactiplantibacillus plantarum
6 reactions and 5 genes.
The model file names no subsystems; reactions are grouped by the subsystem or pathway that their identifiers have in BiGG, VMH, KEGG or MetaCyc, so a group may be only a fragment of its pathway.

- H2O + Taurochenodeoxycholate ⇌ Taurine + Chenodiol in the cytosol. chenodeoxycholoyltaurine amidohydrolase (EC 3.5.1.24, 3.5.1.74), encoded by 1590_._618_._peg_._2276.
- H2O + Taurocholate ⇌ Taurine + Cholate in the cytosol. Taurocholate amidohydrolase (EC 3.5.1.24), encoded by 1590_._618_._peg_._2276.
- H2O + Glycocholate ⇌ Glycine + Cholate in the cytosol. Glycocholate amidohydrolase (EC 3.5.1.24), encoded by 1590_._618_._peg_._2276.
- H2O + Glycochenodeoxycholate ⇌ Glycine + Chenodiol in the cytosol. Glycochenodeoxycholate amidohydrolase (EC 3.5.1.24), encoded by 1590_._618_._peg_._2276.
- Propionyl-CoA + Choloyl-CoA ⇌ CoA + 3alpha,7alpha,12alpha-Trihydroxy-5beta-24-oxocholestanoyl-CoA in the cytosol. 3alpha,7alpha,12alpha-trihydroxy-5beta-cholanoyl-CoA:propanoyl-CoA C-acyltransferase (EC 2.3.1.176), encoded by 1590_._618_._peg_._1294 or 1590_._618_._peg_._2225 or 1590_._618_._peg_._2644 or 1590_._618_._peg_._3137.
- Propionyl-CoA + Chenodeoxycholoyl-CoA ⇌ CoA + 3alpha,7alpha-Dihydroxy-5beta-24-oxocholestanoyl-CoA in the cytosol. Propanoyl-CoA:acetyl-CoA C-acyltransferase (EC 2.3.1.176), encoded by 1590_._618_._peg_._1294 or 1590_._618_._peg_._2225 or 1590_._618_._peg_._2644 or 1590_._618_._peg_._3137.

Genes: 1590_._618_._peg_._2276, 1590_._618_._peg_._1294, 1590_._618_._peg_._2225, 1590_._618_._peg_._2644, 1590_._618_._peg_._3137